GCA_001077535.2 (dienerlab/2026_strain_course): 4-coumarate degradation (aerobic)
Organism: an organism or community that the file does not name
8 reactions and 2 genes.

1. 4-Coumarate:CoA ligase (AMP-forming), EC 6.2.1.12
   ATP + CoA + 4-Coumarate => PPi + H+ + AMP + 4-Coumaroyl-CoA  (cytosol)
   Genes: CP011968_1_2141

2. Caffeate:CoA ligase (AMP-forming), EC 6.2.1.12
   ATP + CoA + Caffeate => PPi + H+ + AMP + Caffeoyl-CoA  (cytosol)
   Genes: CP011968_1_2141

3. Ferulate:CoA ligase (AMP-forming), EC 6.2.1.34
   ATP + CoA + Ferulate => PPi + H+ + AMP + Feruloyl-CoA  (cytosol)
   Genes: CP011968_1_2141

4. Sinapate:CoA ligase (AMP-forming), EC 6.2.1.12
   ATP + CoA + Sinapate => PPi + H+ + AMP + Sinapoyl-CoA  (cytosol)
   Genes: CP011968_1_2141

5. trans-Cinnamate:CoA ligase (AMP-forming), EC 6.2.1.12
   ATP + CoA + (E)-Cinnamate => PPi + H+ + AMP + Cinnamoyl-CoA  (cytosol)
   Genes: CP011968_1_2141

6. vanillin:NAD oxidoreductase, EC 1.2.1.67
   H2O + NAD + Vanillin => 2 H+ + NADH + Vanillate  (cytosol)
   Genes: CP011968_1_621

7. 4-coumarate:CoA ligase (AMP-forming), EC 6.2.1.12
   ATP + CoA + 5-Hydroxyferulate => PPi + AMP + 5-Hydroxyferuloyl-CoA  (cytosol)
   Genes: CP011968_1_2141

8. Vanillin: NAD oxidoreductase (34dhbald), EC 1.2.1.67
   H2O + NAD + Protocatechualdehyde <=> H+ + NADH + Protocatechuate  (cytosol)
   Genes: CP011968_1_621